Penicillin and cephalosporin biosynthesis in Amycolatopsis benzoatilytica AK 16/65
Subsystem of 1089544.3 (emmamglass/ProbioticsAndWomensHealth), a genome-scale metabolic model of Amycolatopsis benzoatilytica AK 16/65. It holds 3 reactions and 6 genes.
The model file names no subsystems; reactions are grouped by the subsystem or pathway that their identifiers have in BiGG, VMH, KEGG or MetaCyc, so a group may be only a fragment of its pathway.
Gene identifiers with a prefix, such as sct:SCAT_5684, appear to be sequence matches in KEGG and can belong to other species.

1. N-(5-Amino-5-Carboxypentanoyl)-L-Cysteinyl-D-Valine Synthase (rxn19004_c), EC 6.3.2.26
   H2O + 3 ATP + L-Cysteine + L-Valine + L-2-Aminoadipate => ACV + 3 PPi + 3 AMP + 6 H+  (cytosol)
   Genes: sct:SCAT_5684 or psuu:Psuf_059700 or aab:A4R43_03220

2. Penicillin amidohydrolase (rxn06112_c), EC 3.5.1.11
   Penam + H2O <=> 6-Aminopenicillanate + Carboxylic acid  (cytosol)
   Genes: psuu:Psuf_084930 or euz:DVS28_a0029

3. Cephalosporin-C acetylhdrolase (rxn02196_c), EC 3.1.1.41
   Cephalosporin C + H2O <=> Deacetylcephalosporin C + Acetate + H+  (cytosol)
   Genes: vbc:C5Q97_17595